One subsystem of Opt83333_1.gapfilled (migp11/consistency-analysis), a genome-scale metabolic model of an organism or community that the file does not name: 7 reactions and 12 genes.

reaction | equation | compartment | EC | gene rule | PMID
Phosphoenolpyruvate:D-erythrose-4-phosphate | Phosphoenolpyruvate + H2O + D-Erythrose4-phosphate => Phosphate + DAHP + H+ | cytosol | 2.5.1.54, 4.1.2.15 | (peg.1688 and peg.2566 and peg.2567) or (peg.2566 and peg.2567 and peg.2568) or (peg.2566 and peg.2567 and peg.740) | -
2-Dehydro-3-deoxy-D-arabino-heptonate 7-phosphate phosphate-lyase | DAHP => Phosphate + H+ + 5-Dehydroquinate | cytosol | 4.2.3.4 | peg.3324 | -
3-Dehydroquinate hydro-lyase | 5-Dehydroquinate => H2O + 3-Dehydroshikimate | cytosol | 4.2.1.10 | peg.1677 | -
Shikimate:NADP+ 5-oxidoreductase | H+ + 3-Dehydroshikimate + NADPH => Shikimate + NADP | cytosol | 1.1.1.25, 1.1.1.282 | (peg.1676) or (peg.3215) | -
ATP:shikimate 3-phosphotransferase | Shikimate + ATP => ADP + 3-phosphoshikimate | cytosol | 2.7.1.71 | peg.3325 | -
Phosphoenolpyruvate:3-phosphoshikimate | Phosphoenolpyruvate + 3-phosphoshikimate => H+ + Phosphate + 5-O--1-Carboxyvinyl-3-phosphoshikimate | cytosol | 2.5.1.19 | peg.893 | -
5-O-(1-Carboxyvinyl)-3-phosphoshikimate phosphate-lyase | 5-O--1-Carboxyvinyl-3-phosphoshikimate => Chorismate + Phosphate + H+ | cytosol | 4.2.3.5 | peg.2303 | -

Genes: peg.3324, peg.1677, peg.1688, peg.2566, peg.2567, peg.2568, peg.740, peg.893, peg.2303, peg.3325, peg.1676, peg.3215

Subsystem: Common Pathway For Synthesis of Aromatic Compounds (DAHP synthase to chorismate)